AGORA 1.03 Curtobacterium flaccumfaciens UCD-AKU: Thiamine metabolism
Organism: Curtobacterium flaccumfaciens UCD-AKU
6 reactions and 9 genes.

1. thiazole phosphate synthesis (THZPSN)
   ATP + L-cysteine + 1-deoxy-D-xylulose 5-phosphate + L-tyrosine -> 4-Hydroxy-benzyl alcohol + 4-Methyl-5-(2-phosphoethyl)-thiazole + L-alanine + AMP + CO2 + H2O + H+ + Diphosphate  (cytosol)
   Genes: unknown gene and (g.31863.CDS.1922 or g.31863.CDS.2061 or g.31863.CDS.2331 or g.31863.CDS.1910) and unknown genes

2. thiamine-phosphate diphosphorylase (TMPPP), EC 2.5.1.3
   2-Methyl-4-amino-5-hydroxymethylpyrimidine diphosphate + 4-Methyl-5-(2-phosphoethyl)-thiazole + H+ -> Diphosphate + Thiamin monophosphate  (cytosol)
   Genes: 1292022.3.peg.2682

3. thiamine-phosphate kinase (TMPK), EC 2.7.4.16
   ATP + Thiamin monophosphate -> ADP + Thiamine diphosphate  (cytosol)
   Genes: g.31863.CDS.3168 or g.31863.CDS.517

4. Thiamin Pyrophosphokinase (Ec 2.7.6.2) (TMDPK)
   ATP + Thiamin -> AMP + H+ + Thiamine diphosphate  (cytosol)
   Genes: unknown gene

5. thiaminase (TMN), EC 3.5.99.2
   H2O + Thiamin -> 4-Amino-5-hydroxymethyl-2-methylpyrimidine + 4-Methyl-5-(2-hydroxyethyl)-thiazole + H+  (cytosol)
   Genes: g.31863.CDS.1372

6. hydroxyethylthiazole kinase (HETZK), EC 2.7.1.50
   4-Methyl-5-(2-hydroxyethyl)-thiazole + ATP -> 4-Methyl-5-(2-phosphoethyl)-thiazole + ADP + H+  (cytosol)
   Genes: g.31863.CDS.2048

Genes: g.31863.CDS.2048, g.31863.CDS.1922, g.31863.CDS.2061, g.31863.CDS.2331, g.31863.CDS.1910, g.31863.CDS.1372, g.31863.CDS.3168, g.31863.CDS.517, 1292022.3.peg.2682